AGORA2 Escherichia coli P0302308 4: Glycerophospholipid metabolism (part 1 of 2)
Organism: Escherichia coli P0302308 4
190 reactions and 28 genes.

1. 14-methyl-hexa-decanoyl-ACP[acyl-carrier-protein] transferase, EC 2.3.1.180
   14-methyl-hexa-decanoyl-ACP + CoA ⇌ acyl carrier protein + fa12coa,Anteiso-C17:0 CoA Anteisoheptadecanoyl-CoA  (cytosol)
   Genes: ECP03023084_RS15850

2. 2-methylbutanoyl-CoA[acyl-carrier-protein] transferase, EC 2.3.1.180
   2-methylbutanoyl-CoA(4-) + acyl carrier protein ⇌ 2-methylbutanoyl-ACP,2-methylbutyryl-ACP + CoA  (cytosol)
   Genes: ECP03023084_RS15850

3. 12-methyl-tetra-decanoyl-ACP[acyl-carrier-protein] transferase, EC 2.3.1.180
   12-methyl-tetra-decanoyl-ACP + CoA ⇌ acyl carrier protein + fa4coa,Anteiso-C15:0 CoA Anteisopentadecanoyl-CoA  (cytosol)
   Genes: ECP03023084_RS15850

4. 2-methylpropionyl-CoA[acyl-carrier-protein] transferase, EC 2.3.1.180
   acyl carrier protein + isobutyryl-CoA(4-) ⇌ 2-methylpropionyl-ACP,isobutyryl-ACP + CoA  (cytosol)
   Genes: ECP03023084_RS15850

5. 14-methyl-pentadecanoyl-ACP[acyl-carrier-protein] transferase, EC 2.3.1.180
   14-methyl-pentadecanoyl-ACP + CoA ⇌ acyl carrier protein + fa6coa,Iso-C16:0 CoA Isohexadecanoyl-CoA  (cytosol)
   Genes: ECP03023084_RS15850

6. 15-methyl-hexa-decanoyl-ACP[acyl-carrier-protein] transferase, EC 2.3.1.180
   15-methyl-hexa-decanoyl-ACP + CoA ⇌ acyl carrier protein + fa11coa, Iso-C17:0 CoA Isoheptadecanoyl-CoA  (cytosol)
   Genes: ECP03023084_RS15850

7. 13-methyl-tetra-decanoyl-ACP[acyl-carrier-protein] transferase, EC 2.3.1.180
   13-methyl-tetra-decanoyl-ACP + CoA ⇌ acyl carrier protein + fa3coa,Iso-C15:0 CoA Isopentadecanoyl-CoA  (cytosol)
   Genes: ECP03023084_RS15850

8. 12-methyl-tridecanoyl-ACP[acyl-carrier-protein] transferase, EC 2.3.1.180
   12-methyl-tridecanoyl-ACP + CoA ⇌ acyl carrier protein + fa1coa,Iso-C14:0 CoA Isotetradecanoyl-CoA  (cytosol)
   Genes: ECP03023084_RS15850

9. 3-methylbutanoyl-CoA[acyl-carrier-protein] transferase, EC 2.3.1.180
   acyl carrier protein + Isovaleryl-CoA ⇌ 3-methylbutanoyl-ACP,isovaleryl-ACP + CoA  (cytosol)
   Genes: ECP03023084_RS15850

10. hexadecanoyl-ACP[acyl-carrier-protein] transferase, EC 2.3.1.180
   CoA + Palmitoyl-ACP (n-C16:0ACP) ⇌ acyl carrier protein + Palmitoyl-CoA (n-C16:0CoA)  (cytosol)
   Genes: ECP03023084_RS15850

11. stearyl-ACP[acyl-carrier-protein] transferase, EC 2.3.1.180
   CoA + Octadecanoyl-ACP (n-C18:0ACP) ⇌ acyl carrier protein + Stearoyl-CoA (n-C18:0CoA)  (cytosol)
   Genes: ECP03023084_RS15850

12. tetradecanoyl-ACP[acyl-carrier-protein] transferase, EC 2.3.1.180
   CoA + Myristoyl-ACP (n-C14:0ACP) ⇌ acyl carrier protein + Tetradecanoyl-CoA (n-C14:0CoA)  (cytosol)
   Genes: ECP03023084_RS15850

13. myristoyl-1-acylglycerol-3-phosphate O-acyltransferase, EC 2.3.1.51
   1-tetradecanoyl-sn-glycerol 3-phosphate + Tetradecanoyl-CoA (n-C14:0CoA) → CoA + 1,2-ditetradecanoyl-sn-glycerol 3-phosphate  (cytosol)
   Genes: ECP03023084_RS06590

14. CDP-diacylglycerol synthetase (n-C14:0), EC 2.7.7.41
   CTP + H+ + 1,2-ditetradecanoyl-sn-glycerol 3-phosphate → CDP-1,2-ditetradecanoylglycerol + Diphosphate  (cytosol)
   Genes: ECP03023084_RS14525 or ECP03023084_RS20605

15. CDP-Diacylglycerol pyrophostatase (n-C14:0), EC 3.6.1.26
   CDP-1,2-ditetradecanoylglycerol + H2O → CMP + 2 H+ + 1,2-ditetradecanoyl-sn-glycerol 3-phosphate  (cytosol)
   Genes: ECP03023084_RS02515

16. Phosphatidylglycerol synthase (n-C14:0), EC 2.7.8.5
   CDP-1,2-ditetradecanoylglycerol + Glycerol 3-phosphate → CMP + H+ + Phosphatidylglycerophosphate (ditetradecanoyl, n-C14:0)  (cytosol)
   Genes: ECP03023084_RS12140 or ECP03023084_RS14530

17. phosphatidylglycerol phosphate phosphatase (n-C14:0), EC 3.1.3.27
   H2O + Phosphatidylglycerophosphate (ditetradecanoyl, n-C14:0) → Phosphatidylglycerol (ditetradecanoyl, n-C14:0) + phosphate  (cytosol)
   Genes: ECP03023084_RS19370 or ECP03023084_RS15015

18. myristoyl-cardiolipin synthase, EC 2.7.8.-
   2 Phosphatidylglycerol (ditetradecanoyl, n-C14:0) ⇌ cardiolipin (tetratetradecanoyl, n-C14:0) + Glycerol  (cytosol)
   Genes: ECP03023084_RS17565 or ECP03023084_RS15165

19. palmitoyl-cardiolipin synthase, EC 2.7.8.-
   2 Phosphatidylglycerol (dihexadecanoyl, n-C16:0) ⇌ cardiolipin (tetrahexadecanoyl, n-C16:0) + Glycerol  (cytosol)
   Genes: ECP03023084_RS17565 or ECP03023084_RS15165

20. stearoyl-cardiolipin synthase, EC 2.7.8.-
   2 Phosphatidylglycerol (dioctadecanoyl, n-C18:0) ⇌ cardiolipin (tetraoctadecanoyl, n-C18:0) + Glycerol  (cytosol)
   Genes: ECP03023084_RS15165 or ECP03023084_RS17565

21. anteisopentadecanoyl-cardiolipin synthase, EC 2.7.8.-
   2 Phosphatidylglycerol (12-methyl-tetradecanoyl, anteiso-C15) ⇌ cardiolipin (12-methyl-tetradecanoyl, anteiso-C15) + Glycerol  (cytosol)
   Genes: ECP03023084_RS15165 or ECP03023084_RS17565

22. anteisoheptadecanoyl-cardiolipin synthase, EC 2.7.8.-
   2 Phosphatidylglycerol (14-methyl-hexadecanoyl, anteiso-C17) ⇌ cardiolipin (14-methyl-hexadecanoyl, anteiso-C17) + Glycerol  (cytosol)
   Genes: ECP03023084_RS15165 or ECP03023084_RS17565

23. isotetradecanoyl-cardiolipin synthase, EC 2.7.8.-
   2 Phosphatidylglycerol (12-methyltridecanoyl, iso-C14) ⇌ cardiolipin (12-methyl-tridecanoyl, iso-C14) + Glycerol  (cytosol)
   Genes: ECP03023084_RS17565 or ECP03023084_RS15165

24. isopentadecanoyl-cardiolipin synthase, EC 2.7.8.-
   2 Phosphatidylglycerol (13-methyltetradecanoyl, iso-C15) ⇌ cardiolipin (13-methyl-tetradecanoyl, iso-C15) + Glycerol  (cytosol)
   Genes: ECP03023084_RS17565 or ECP03023084_RS15165

25. isohexadecanoyl-cardiolipin synthase, EC 2.7.8.-
   2 Phosphatidylglycerol (14-methylpentadecanoyl, iso-C16) ⇌ cardiolipin (14-methyl-pentadecanoyl, iso-C16) + Glycerol  (cytosol)
   Genes: ECP03023084_RS15165 or ECP03023084_RS17565

26. isoheptadecanoyl-cardiolipin synthase, EC 2.7.8.-
   2 Phosphatidylglycerol (15-methyl-hexadecanoyl, iso-C17) ⇌ cardiolipin (15-methyl-hexadecanoyl, iso-C17) + Glycerol  (cytosol)
   Genes: ECP03023084_RS17565 or ECP03023084_RS15165

27. Glycerol dehydrogenase, EC 1.1.1.6
   Glycerol + NAD+ → glycerone + H+ + NADH  (cytosol)
   Genes: ECP03023084_RS18585 or ECP03023084_RS02380

28. Glycerol Kinase, EC 2.7.1.30
   ATP + Glycerol → ADP + Glycerol 3-phosphate + H+  (cytosol)
   Genes: ECP03023084_RS02475

29. glycerol-3-phosphate acyltransferase (C12:0), EC 2.3.1.15
   Dodecanoyl-ACP (n-C12:0ACP) + Glycerol 3-phosphate → 1-acyl-sn-glycerol 3-phosphate(2-) + acyl carrier protein  (cytosol)
   Genes: ECP03023084_RS01955 or (ECP03023084_RS06425 and ECP03023084_RS15860)

30. 1-tetradecanoyl-sn-glycerol 3-phosphate O-acyltransferase (n-C12:0), EC 2.3.1.51
   1-acyl-sn-glycerol 3-phosphate(2-) + Dodecanoyl-ACP (n-C12:0ACP) → acyl carrier protein + 1,2-didodecanoyl-sn-glycerol 3-phosphate  (cytosol)
   Genes: ECP03023084_RS06590

31. CDP-diacylglycerol synthetase (n-C12:0), EC 2.7.7.41
   CTP + H+ + 1,2-didodecanoyl-sn-glycerol 3-phosphate → CDP-1,2-didodecanoylglycerol + Diphosphate  (cytosol)
   Genes: ECP03023084_RS20605 or ECP03023084_RS14525

32. CDP-Diacylglycerol pyrophostatase (n-C12:0), EC 3.6.1.26
   CDP-1,2-didodecanoylglycerol + H2O → CMP + 2 H+ + 1,2-didodecanoyl-sn-glycerol 3-phosphate  (cytosol)
   Genes: ECP03023084_RS02515

33. Phosphatidylglycerol synthase (n-C12:0), EC 2.7.8.5
   CDP-1,2-didodecanoylglycerol + Glycerol 3-phosphate → CMP + H+ + Phosphatidylglycerophosphate (didodecanoyl, n-C12:0)  (cytosol)
   Genes: ECP03023084_RS14530 or ECP03023084_RS12140

34. phosphatidylglycerol phosphate phosphatase (n-C14:0), EC 3.1.3.27
   H2O + Phosphatidylglycerophosphate (didodecanoyl, n-C12:0) → Phosphatidylglycerol (didodecanoyl, n-C12:0) + phosphate  (cytosol)
   Genes: ECP03023084_RS19370 or ECP03023084_RS15015

35. Phosphatidylserine syntase (n-C12:0), EC 2.7.8.8
   CDP-1,2-didodecanoylglycerol + L-serine → CMP + H+ + phosphatidylserine (didodecanoyl, n-C12:0)  (cytosol)
   Genes: ECP03023084_RS08945

36. Phosphatidylserine decarboxylase (n-C12:0), EC 4.1.1.65
   H+ + phosphatidylserine (didodecanoyl, n-C12:0) → CO2 + phosphatidylethanolamine (didodecanoyl, n-C12:0)  (cytosol)
   Genes: ECP03023084_RS01385

37. Lysophospholipase L1 (2-acylglycerophosphotidate, n-C12:0), EC 3.1.1.5
   1-acyl-sn-glycerol 3-phosphate(2-) + H2O → laurate + Glycerol 3-phosphate + H+  (cytosol)
   Genes: ECP03023084_RS02955

38. glycerol-3-phosphate acyltransferase (C14:0), EC 2.3.1.15
   Glycerol 3-phosphate + Myristoyl-ACP (n-C14:0ACP) → 1-tetradecanoyl-sn-glycerol 3-phosphate + acyl carrier protein  (cytosol)
   Genes: ECP03023084_RS01955 or (ECP03023084_RS15860 and ECP03023084_RS06425)

39. 1-tetradecanoyl-sn-glycerol 3-phosphate O-acyltransferase (n-C14:0), EC 2.3.1.51
   1-tetradecanoyl-sn-glycerol 3-phosphate + Myristoyl-ACP (n-C14:0ACP) → acyl carrier protein + 1,2-ditetradecanoyl-sn-glycerol 3-phosphate  (cytosol)
   Genes: ECP03023084_RS06590

40. Lysophospholipase L1 (2-acylglycerophosphotidate, n-C14:0), EC 3.1.1.5
   1-tetradecanoyl-sn-glycerol 3-phosphate + H2O → Glycerol 3-phosphate + H+ + tetradecanoate (n-C14:0)  (cytosol)
   Genes: ECP03023084_RS02955

41. glycerol-3-phosphate acyltransferase (C14:1), EC 2.3.1.15
   Glycerol 3-phosphate + cis-tetradec-7-enoyl-[acyl-carrier protein] (n-C14:1) → 1-tetradec-7-enoyl-sn-glycerol 3-phosphate + acyl carrier protein  (cytosol)
   Genes: ECP03023084_RS01955 or (ECP03023084_RS15860 and ECP03023084_RS06425)

42. 1-tetradec-7-enoyl-sn-glycerol 3-phosphate O-acyltransferase (n-C14:1), EC 2.3.1.51
   1-tetradec-7-enoyl-sn-glycerol 3-phosphate + cis-tetradec-7-enoyl-[acyl-carrier protein] (n-C14:1) → acyl carrier protein + 1,2-ditetradec-7-enoyl-sn-glycerol 3-phosphate  (cytosol)
   Genes: ECP03023084_RS06590

43. CDP-diacylglycerol synthetase (n-C14:1), EC 2.7.7.41
   CTP + H+ + 1,2-ditetradec-7-enoyl-sn-glycerol 3-phosphate → CDP-1,2-ditetradec-7-enoylglycerol + Diphosphate  (cytosol)
   Genes: ECP03023084_RS14525 or ECP03023084_RS20605

44. CDP-Diacylglycerol pyrophostatase (n-C14:1), EC 3.6.1.26
   CDP-1,2-ditetradec-7-enoylglycerol + H2O → CMP + 2 H+ + 1,2-ditetradec-7-enoyl-sn-glycerol 3-phosphate  (cytosol)
   Genes: ECP03023084_RS02515

45. Phosphatidylglycerol synthase (n-C14:1), EC 2.7.8.5
   CDP-1,2-ditetradec-7-enoylglycerol + Glycerol 3-phosphate → CMP + H+ + Phosphatidylglycerophosphate (ditetradec-7-enoyl, n-C14:1)  (cytosol)
   Genes: ECP03023084_RS12140 or ECP03023084_RS14530

46. phosphatidylglycerol phosphate phosphatase (n-C14:1), EC 3.1.3.27
   H2O + Phosphatidylglycerophosphate (ditetradec-7-enoyl, n-C14:1) → Phosphatidylglycerol (ditetradec-7-enoyl, n-C14:1) + phosphate  (cytosol)
   Genes: ECP03023084_RS19370 or ECP03023084_RS15015

47. Phosphatidylserine syntase (n-C14:1), EC 2.7.8.8
   CDP-1,2-ditetradec-7-enoylglycerol + L-serine → CMP + H+ + phosphatidylserine (ditetradec-7-enoyl, n-C14:1)  (cytosol)
   Genes: ECP03023084_RS08945

48. Phosphatidylserine decarboxylase (n-C14:1), EC 4.1.1.65
   H+ + phosphatidylserine (ditetradec-7-enoyl, n-C14:1) → CO2 + phosphatidylethanolamine (ditetradec-7-enoyl, n-C14:1)  (cytosol)
   Genes: ECP03023084_RS01385

49. Lysophospholipase L1 (2-acylglycerophosphotidate, n-C14:1), EC 3.1.1.5
   1-tetradec-7-enoyl-sn-glycerol 3-phosphate + H2O → Glycerol 3-phosphate + H+ + tetradecenoate (n-C14:1)  (cytosol)
   Genes: ECP03023084_RS02955

50. glycerol-3-phosphate acyltransferase (C16:0), EC 2.3.1.15
   Glycerol 3-phosphate + Palmitoyl-ACP (n-C16:0ACP) → 1-hexadecanoyl-sn-glycerol 3-phosphate + acyl carrier protein  (cytosol)
   Genes: ECP03023084_RS01955 or (ECP03023084_RS15860 and ECP03023084_RS06425)

51. palmitoyl-1-acylglycerol-3-phosphate O-acyltransferase, EC 2.3.1.51
   1-hexadecanoyl-sn-glycerol 3-phosphate + Palmitoyl-CoA (n-C16:0CoA) → CoA + 1,2-dihexadecanoyl-sn-glycerol 3-phosphate  (cytosol)
   Genes: ECP03023084_RS06590

52. CDP-diacylglycerol synthetase (n-C16:0), EC 2.7.7.41
   CTP + H+ + 1,2-dihexadecanoyl-sn-glycerol 3-phosphate → CDP-1,2-dihexadecanoylglycerol + Diphosphate  (cytosol)
   Genes: ECP03023084_RS14525 or ECP03023084_RS20605

53. CDP-Diacylglycerol pyrophostatase (n-C16:0), EC 3.6.1.26
   CDP-1,2-dihexadecanoylglycerol + H2O → CMP + 2 H+ + 1,2-dihexadecanoyl-sn-glycerol 3-phosphate  (cytosol)
   Genes: ECP03023084_RS02515

54. Phosphatidylglycerol synthase (n-C16:0), EC 2.7.8.5
   CDP-1,2-dihexadecanoylglycerol + Glycerol 3-phosphate → CMP + H+ + Phosphatidylglycerophosphate (dihexadecanoyl, n-C16:0)  (cytosol)
   Genes: ECP03023084_RS12140 or ECP03023084_RS14530

55. phosphatidylglycerol phosphate phosphatase (n-C16:0), EC 3.1.3.27
   H2O + Phosphatidylglycerophosphate (dihexadecanoyl, n-C16:0) → Phosphatidylglycerol (dihexadecanoyl, n-C16:0) + phosphate  (cytosol)
   Genes: ECP03023084_RS19370 or ECP03023084_RS15015

56. Phosphatidylserine syntase (n-C16:0), EC 2.7.8.8
   CDP-1,2-dihexadecanoylglycerol + L-serine → CMP + H+ + phosphatidylserine (dihexadecanoyl, n-C16:0)  (cytosol)
   Genes: ECP03023084_RS08945

57. Phosphatidylserine decarboxylase (n-C16:0), EC 4.1.1.65
   H+ + phosphatidylserine (dihexadecanoyl, n-C16:0) → CO2 + phosphatidylethanolamine (dihexadecanoyl, n-C16:0)  (cytosol)
   Genes: ECP03023084_RS01385

58. 1-hexadecanoyl-sn-glycerol 3-phosphate O-acyltransferase (n-C16:0), EC 2.3.1.51
   1-hexadecanoyl-sn-glycerol 3-phosphate + Palmitoyl-ACP (n-C16:0ACP) → acyl carrier protein + 1,2-dihexadecanoyl-sn-glycerol 3-phosphate  (cytosol)
   Genes: ECP03023084_RS06590

59. Lysophospholipase L1 (2-acylglycerophosphotidate, n-C16:0), EC 3.1.1.5
   1-hexadecanoyl-sn-glycerol 3-phosphate + H2O → Glycerol 3-phosphate + H+ + Hexadecanoate (n-C16:0)  (cytosol)
   Genes: ECP03023084_RS02955

60. glycerol-3-phosphate acyltransferase (C16:1), EC 2.3.1.15
   Glycerol 3-phosphate + cis-hexadec-9-enoyl-[acyl-carrier protein] (n-C16:1) → 1-hexadec-9-enoyl-sn-glycerol 3-phosphate + acyl carrier protein  (cytosol)
   Genes: ECP03023084_RS01955 or (ECP03023084_RS06425 and ECP03023084_RS15860)

61. 1-hexadec-7-enoyl-sn-glycerol 3-phosphate O-acyltransferase (n-C16:1), EC 2.3.1.51
   1-hexadec-9-enoyl-sn-glycerol 3-phosphate + cis-hexadec-9-enoyl-[acyl-carrier protein] (n-C16:1) → acyl carrier protein + 1,2-dihexadec-9-enoyl-sn-glycerol 3-phosphate  (cytosol)
   Genes: ECP03023084_RS06590

62. CDP-diacylglycerol synthetase (n-C16:1), EC 2.7.7.41
   CTP + H+ + 1,2-dihexadec-9-enoyl-sn-glycerol 3-phosphate → CDP-1,2-dihexadec-9-enoylglycerol + Diphosphate  (cytosol)
   Genes: ECP03023084_RS14525 or ECP03023084_RS20605

63. CDP-Diacylglycerol pyrophostatase (n-C16:1), EC 3.6.1.26
   CDP-1,2-dihexadec-9-enoylglycerol + H2O → CMP + 2 H+ + 1,2-dihexadec-9-enoyl-sn-glycerol 3-phosphate  (cytosol)
   Genes: ECP03023084_RS02515

64. Phosphatidylglycerol synthase (n-C16:1), EC 2.7.8.5
   CDP-1,2-dihexadec-9-enoylglycerol + Glycerol 3-phosphate → CMP + H+ + Phosphatidylglycerophosphate (dihexadec-9-enoyl, n-C16:1)  (cytosol)
   Genes: ECP03023084_RS14530 or ECP03023084_RS12140

65. phosphatidylglycerol phosphate phosphatase (n-C16:1), EC 3.1.3.27
   H2O + Phosphatidylglycerophosphate (dihexadec-9-enoyl, n-C16:1) → Phosphatidylglycerol (dihexadec-9-enoyl, n-C16:1) + phosphate  (cytosol)
   Genes: ECP03023084_RS19370 or ECP03023084_RS15015

66. Phosphatidylserine syntase (n-C16:1), EC 2.7.8.8
   CDP-1,2-dihexadec-9-enoylglycerol + L-serine → CMP + H+ + phosphatidylserine (dihexadec-9-enoyl, n-C16:1)  (cytosol)
   Genes: ECP03023084_RS08945

67. Phosphatidylserine decarboxylase (n-C16:1), EC 4.1.1.65
   H+ + phosphatidylserine (dihexadec-9-enoyl, n-C16:1) → CO2 + phosphatidylethanolamine (dihexadec-9enoyl, n-C16:1)  (cytosol)
   Genes: ECP03023084_RS01385

68. Lysophospholipase L1 (2-acylglycerophosphotidate, n-C16:1), EC 3.1.1.5
   1-hexadec-9-enoyl-sn-glycerol 3-phosphate + H2O → Glycerol 3-phosphate + H+ + Hexadecenoate (n-C16:1)  (cytosol)
   Genes: ECP03023084_RS02955

69. glycerol-3-phosphate acyltransferase (C18:0), EC 2.3.1.15
   Glycerol 3-phosphate + Octadecanoyl-ACP (n-C18:0ACP) → 1-octadecanoyl-sn-glycerol 3-phosphate + acyl carrier protein  (cytosol)
   Genes: ECP03023084_RS01955 or (ECP03023084_RS06425 and ECP03023084_RS15860)

70. stearoyl-1-acylglycerol-3-phosphate O-acyltransferase, EC 2.3.1.51
   1-octadecanoyl-sn-glycerol 3-phosphate + Stearoyl-CoA (n-C18:0CoA) → CoA + 1,2-dioctadecanoyl-sn-glycerol 3-phosphate  (cytosol)
   Genes: ECP03023084_RS06590

71. CDP-diacylglycerol synthetase (n-C18:0), EC 2.7.7.41
   CTP + H+ + 1,2-dioctadecanoyl-sn-glycerol 3-phosphate → CDP-1,2-dioctadecanoylglycerol + Diphosphate  (cytosol)
   Genes: ECP03023084_RS14525 or ECP03023084_RS20605

72. CDP-Diacylglycerol pyrophostatase (n-C18:0), EC 3.6.1.26
   CDP-1,2-dioctadecanoylglycerol + H2O → CMP + 2 H+ + 1,2-dioctadecanoyl-sn-glycerol 3-phosphate  (cytosol)
   Genes: ECP03023084_RS02515

73. Phosphatidylglycerol synthase (n-C18:0), EC 2.7.8.5
   CDP-1,2-dioctadecanoylglycerol + Glycerol 3-phosphate → CMP + H+ + Phosphatidylglycerophosphate (dioctadecanoyl, n-C18:0)  (cytosol)
   Genes: ECP03023084_RS12140 or ECP03023084_RS14530

74. phosphatidylglycerol phosphate phosphatase (n-C18:0), EC 3.1.3.27
   H2O + Phosphatidylglycerophosphate (dioctadecanoyl, n-C18:0) → Phosphatidylglycerol (dioctadecanoyl, n-C18:0) + phosphate  (cytosol)
   Genes: ECP03023084_RS19370 or ECP03023084_RS15015

75. Phosphatidylserine syntase (n-C18:0), EC 2.7.8.8
   CDP-1,2-dioctadecanoylglycerol + L-serine → CMP + H+ + phosphatidylserine (dioctadecanoyl, n-C18:0)  (cytosol)
   Genes: ECP03023084_RS08945

76. Phosphatidylserine decarboxylase (n-C18:0), EC 4.1.1.65
   H+ + phosphatidylserine (dioctadecanoyl, n-C18:0) → CO2 + phosphatidylethanolamine (dioctadecanoyl, n-C18:0)  (cytosol)
   Genes: ECP03023084_RS01385

77. 1-octadecanoyl-sn-glycerol 3-phosphate O-acyltransferase (n-C18:0), EC 2.3.1.51
   1-octadecanoyl-sn-glycerol 3-phosphate + Octadecanoyl-ACP (n-C18:0ACP) → acyl carrier protein + 1,2-dioctadecanoyl-sn-glycerol 3-phosphate  (cytosol)
   Genes: ECP03023084_RS06590

78. Lysophospholipase L1 (2-acylglycerophosphotidate, n-C18:0), EC 3.1.1.5
   1-octadecanoyl-sn-glycerol 3-phosphate + H2O → Glycerol 3-phosphate + H+ + octadecanoate (n-C18:0)  (cytosol)
   Genes: ECP03023084_RS02955

79. glycerol-3-phosphate acyltransferase (C18:1), EC 2.3.1.15
   Glycerol 3-phosphate + cis-octadec-11-enoyl-[acyl-carrier protein] (n-C18:1) → 1-octadec-11-enoyl-sn-glycerol 3-phosphate + acyl carrier protein  (cytosol)
   Genes: ECP03023084_RS01955 or (ECP03023084_RS15860 and ECP03023084_RS06425)

80. 1-octadec-7-enoyl-sn-glycerol 3-phosphate O-acyltransferase (n-C18:1), EC 2.3.1.51
   1-octadec-11-enoyl-sn-glycerol 3-phosphate + cis-octadec-11-enoyl-[acyl-carrier protein] (n-C18:1) → acyl carrier protein + 1,2-dioctadec-11-enoyl-sn-glycerol 3-phosphate  (cytosol)
   Genes: ECP03023084_RS06590

81. CDP-diacylglycerol synthetase (n-C18:1), EC 2.7.7.41
   CTP + H+ + 1,2-dioctadec-11-enoyl-sn-glycerol 3-phosphate → CDP-1,2-dioctadec-11-enoylglycerol + Diphosphate  (cytosol)
   Genes: ECP03023084_RS20605 or ECP03023084_RS14525

82. CDP-Diacylglycerol pyrophostatase (n-C18:1), EC 3.6.1.26
   CDP-1,2-dioctadec-11-enoylglycerol + H2O → CMP + 2 H+ + 1,2-dioctadec-11-enoyl-sn-glycerol 3-phosphate  (cytosol)
   Genes: ECP03023084_RS02515

83. Phosphatidylglycerol synthase (n-C18:1), EC 2.7.8.5
   CDP-1,2-dioctadec-11-enoylglycerol + Glycerol 3-phosphate → CMP + H+ + Phosphatidylglycerophosphate (dioctadec-11-enoyl, n-C18:1)  (cytosol)
   Genes: ECP03023084_RS12140 or ECP03023084_RS14530

84. phosphatidylglycerol phosphate phosphatase (n-C18:1), EC 3.1.3.27
   H2O + Phosphatidylglycerophosphate (dioctadec-11-enoyl, n-C18:1) → Phosphatidylglycerol (dioctadec-11-enoyl, n-C18:1) + phosphate  (cytosol)
   Genes: ECP03023084_RS19370 or ECP03023084_RS15015

85. Phosphatidylserine syntase (n-C18:1), EC 2.7.8.8
   CDP-1,2-dioctadec-11-enoylglycerol + L-serine → CMP + H+ + phosphatidylserine (dioctadec-11-enoyl, n-C18:1)  (cytosol)
   Genes: ECP03023084_RS08945

86. Phosphatidylserine decarboxylase (n-C18:1), EC 4.1.1.65
   H+ + phosphatidylserine (dioctadec-11-enoyl, n-C18:1) → CO2 + phosphatidylethanolamine (dioctadec-11-enoyl, n-C18:1)  (cytosol)
   Genes: ECP03023084_RS01385

87. Lysophospholipase L1 (2-acylglycerophosphotidate, n-C18:1), EC 3.1.1.5
   1-octadec-11-enoyl-sn-glycerol 3-phosphate + H2O → Glycerol 3-phosphate + H+ + octadecenoate (n-C18:1)  (cytosol)
   Genes: ECP03023084_RS02955

88. anteisopentadecanoyl-glycerol-3-phosphate O-acyltransferase, EC 2.3.1.15
   fa4coa,Anteiso-C15:0 CoA Anteisopentadecanoyl-CoA + Glycerol 3-phosphate + H+ → 1-anteisopentadecanoyl-sn-glycerol 3-phosphate (12-methyl-tetradecanoyl, anteiso-C15) + CoA  (cytosol)
   Genes: ECP03023084_RS01955 or (ECP03023084_RS06425 and ECP03023084_RS15860)

89. anteisopentadecanoyl-1-acylglycerol-3-phosphate O-acyltransferase, EC 2.3.1.51
   1-anteisopentadecanoyl-sn-glycerol 3-phosphate (12-methyl-tetradecanoyl, anteiso-C15) + fa4coa,Anteiso-C15:0 CoA Anteisopentadecanoyl-CoA → CoA + H+ + 1,2-dianteisopentadecanoyl-sn-glycerol 3-phosphate (12-methyl-tetradecanoyl, anteiso-C15)  (cytosol)
   Genes: ECP03023084_RS06590

90. anteisopentadecanoyl-phosphatidate cytidylyltransferase, EC 2.7.7.41
   CTP + H+ + 1,2-dianteisopentadecanoyl-sn-glycerol 3-phosphate (12-methyl-tetradecanoyl, anteiso-C15) → CDP-1,2-dianteisopentadecanoylglycerol (12-methyl-tetradecanoyl, anteiso-C15) + Diphosphate  (cytosol)
   Genes: ECP03023084_RS14525 or ECP03023084_RS20605

91. anteisopentadecanoyl-CDPdiacylglycerolsn-glycerol-3-phosphate 3-phosphatidyltransferase, EC 2.7.8.5
   CDP-1,2-dianteisopentadecanoylglycerol (12-methyl-tetradecanoyl, anteiso-C15) + Glycerol 3-phosphate → CMP + H+ + Phosphatidylglycerophosphate (12-methyl-tetradecanoyl, anteiso-C15)  (cytosol)
   Genes: ECP03023084_RS12140 or ECP03023084_RS14530

92. anteisopentadecanoyl-Phosphatidylglycerophosphate phosphohydrolase, EC 3.1.3.27
   H2O + Phosphatidylglycerophosphate (12-methyl-tetradecanoyl, anteiso-C15) → Phosphatidylglycerol (12-methyl-tetradecanoyl, anteiso-C15) + phosphate  (cytosol)
   Genes: ECP03023084_RS19370 or ECP03023084_RS15015

93. anteisopentadecanoyl-CDPdiacylglycerol-serine O-phosphatidyltransferase, EC 2.7.8.8
   CDP-1,2-dianteisopentadecanoylglycerol (12-methyl-tetradecanoyl, anteiso-C15) + L-serine → CMP + H+ + Phosphatidylserine (12-methyl-tetradecanoyl, anteiso-C15)  (cytosol)
   Genes: ECP03023084_RS08945

94. anteisopentadecanoyl-phosphatidylserine decarboxylase, EC 4.1.1.65
   H+ + Phosphatidylserine (12-methyl-tetradecanoyl, anteiso-C15) → CO2 + Phosphatidylethanolamine (12-methyl-tetradecanoyl, anteiso-C15)  (cytosol)
   Genes: ECP03023084_RS01385

95. anteisoheptadecanoyl-glycerol-3-phosphate O-acyltransferase, EC 2.3.1.15
   fa12coa,Anteiso-C17:0 CoA Anteisoheptadecanoyl-CoA + Glycerol 3-phosphate → 1-anteisoheptadecanoyl-sn-glycerol 3-phosphate (14-methyl-hexadecanoyl, anteiso-C17) + CoA  (cytosol)
   Genes: ECP03023084_RS01955 or (ECP03023084_RS06425 and ECP03023084_RS15860)

96. anteisoheptadecanoyl-1-acylglycerol-3-phosphate O-acyltransferase, EC 2.3.1.51
   1-anteisoheptadecanoyl-sn-glycerol 3-phosphate (14-methyl-hexadecanoyl, anteiso-C17) + fa12coa,Anteiso-C17:0 CoA Anteisoheptadecanoyl-CoA → CoA + 1,2-dianteisoheptadecanoyl-sn-glycerol 3-phosphate (14-methyl-hexadecanoyl, anteiso-C17)  (cytosol)
   Genes: ECP03023084_RS06590

97. anteisoheptadecanoyl-phosphatidate cytidylyltransferase, EC 2.7.7.41
   CTP + H+ + 1,2-dianteisoheptadecanoyl-sn-glycerol 3-phosphate (14-methyl-hexadecanoyl, anteiso-C17) → CDP-1,2-dianteisoheptadecanoylglycerol (14-methyl-hexadecanoyl, anteiso-C17) + Diphosphate  (cytosol)
   Genes: ECP03023084_RS14525 or ECP03023084_RS20605